SRR9274781.asm1 (Gibbons-Lab/2021_microbiome_course_data): Glycine and Serine Metabolism
Organism: an organism or community that the file does not name
14 reactions and 20 genes.
The model file names no subsystems; reactions are grouped by the subsystem or pathway that their identifiers have in BiGG, VMH, KEGG or MetaCyc, so a group may be only a fragment of its pathway.

- (S)-2-Hydroxyglutarate + Nicotinamide adenine dinucleotide <=> 2-Oxoglutarate + H+ + Nicotinamide adenine dinucleotide - reduced in the cytosol. (S)-alpha-hydroxyglutarate dehydrogenase (EC 1.1.1.272, 1.1.1.399), encoded by k141_2664_65. MetaNetX MNXR95630.
- Nicotinamide adenine dinucleotide phosphate + D-Serine <=> 2-Aminomalonate semialdehyde + H+ + Nicotinamide adenine dinucleotide phosphate - reduced in the cytosol. D-serine dehydrogenase, encoded by k141_409_18. Rhea 30107, 30108; MetaNetX MNXR97797.
- Nicotinamide adenine dinucleotide phosphate + L-Serine <=> 2-Aminomalonate semialdehyde + H+ + Nicotinamide adenine dinucleotide phosphate - reduced in the cytosol. L-serine dehydrogenase (EC 1.1.1.276), encoded by k141_409_18. Rhea 21596, 21597; KEGG R06126; MetaNetX MNXR101242.
- ATP + (R)-Glycerate => D-Glycerate 2-phosphate + ADP + H+ in the cytosol. Glycerate kinase (EC 2.7.1.165, 2.7.1.31), encoded by k141_1974_18. Rhea 27377, 27378; KEGG R08572; MetaNetX MNXR100329.
- L-Aspartate 4-semialdehyde + H+ + Nicotinamide adenine dinucleotide - reduced => L-Homoserine + Nicotinamide adenine dinucleotide in the cytosol. Homoserine dehydrogenase  NADH   irreversible (EC 1.1.1.3), encoded by k141_0_37. Rhea 15757, 15758; KEGG R01773; MetaNetX MNXR100735.
- 3-Phospho-D-glycerate + Nicotinamide adenine dinucleotide => 3-Phosphohydroxypyruvate + H+ + Nicotinamide adenine dinucleotide - reduced in the cytosol. Phosphoglycerate dehydrogenase (EC 1.1.1.95), encoded by k141_116_118 or k141_2664_65 or k141_4044_2 or k141_409_5 or k141_567_14. Rhea 12641, 12642; KEGG R01513; MetaNetX MNXR102527.
- 3-Phosphohydroxypyruvate + L-Glutamate => 2-Oxoglutarate + O-Phospho-L-serine in the cytosol. Phosphoserine transaminase (EC 2.6.1.52), encoded by k141_567_13 or k141_858_53. Rhea 14329, 14330; KEGG R04173; MetaNetX MNXR103225.
- H2O + O-Phospho-L-serine => Phosphate + L-Serine in the cytosol. Phosphoserine phosphatase (L-serine) (EC 3.1.3.3), encoded by k141_2759_21. Rhea 21208, 21209; KEGG R00582; MetaNetX MNXR103260.
- L-Serine + 5,6,7,8-Tetrahydrofolate <=> Glycine + H2O + 5,10-Methylenetetrahydrofolate in the cytosol. Glycine hydroxymethyltransferase, reversible (EC 2.1.2.1), encoded by k141_567_113. Rhea 15481, 15482; KEGG R00945; MetaNetX MNXR100142.
- Acetyl-CoA + Glycine <=> L-2-Amino-3-oxobutanoate + Coenzyme A in the cytosol. Glycine C-acetyltransferase (EC 2.3.1.29, 2.3.1.37), encoded by k141_116_192. Rhea 20736, 20737; KEGG R00371; MetaNetX MNXR100313.
- L-Serine => Ammonium + Pyruvate in the cytosol. L-serine deaminase (EC 4.3.1.15, 4.3.1.17, 4.3.1.19), encoded by k141_1855_148 or k141_2664_48. Rhea 19169, 19170; KEGG R00220, R00223; MetaNetX MNXR104339.
- H2O + O2 + Sarcosine => Formaldehyde + Glycine + Hydrogen peroxide in the cytosol. Sarcosine oxidase (EC 1.5.3.1), encoded by k141_971_1. Rhea 13313, 13314; KEGG R00610; MetaNetX MNXR104272.
- D-Serine => Ammonium + Pyruvate in the cytosol. D-serine deaminase (EC 4.3.1.18), encoded by k141_1855_148. Rhea 13977, 13978; KEGG R00221; MetaNetX MNXR104338.
- Nicotinamide adenine dinucleotide + L-Threonine => L-2-Amino-3-oxobutanoate + H+ + Nicotinamide adenine dinucleotide - reduced in the cytosol. L-threonine dehydrogenase (EC 1.1.1.103), encoded by k141_116_191 or k141_2311_1 or k141_2433_54 or k141_2448_12. Rhea 13161, 13162; KEGG R01465; MetaNetX MNXR103402.